One subsystem of AGORA2 Bacteroides fragilis YCH46, a genome-scale metabolic model of Bacteroides fragilis YCH46, version 2.01: 13 reactions and 15 genes.

1. Malic Enzyme (NADP), EC 1.1.1.40
   L-malate + Nicotinamide adenine dinucleotide phosphate -> Carbon dioxide + Nicotinamide adenine dinucleotide phosphate - reduced + Pyruvate  (cytosol)
   Genes: 6666666.58861.peg.3723

2. D-Lactate Dehydrogenase, EC 1.1.1.28
   D-lactate + Nicotinamide adenine dinucleotide <-> proton + Nicotinamide adenine dinucleotide - reduced + Pyruvate  (cytosol)
   Genes: 6666666.58861.peg.1519

3. pyruvate formate lyase, EC 2.3.1.54
   Coenzyme A + Pyruvate -> Acetyl-CoA + Formate  (cytosol)
   Genes: (6666666.58861.peg.1393 or 6666666.58861.peg.4528) or (6666666.58861.peg.1392 or 6666666.58861.peg.4527)

4. Acetyl-CoA:carbon-dioxide ligase (ADP-forming), EC 6.4.1.2
   Acetyl-CoA + Carboxybiotin-carboxyl-carrier protein -> Holocarboxylase (biotin covalent bound to Lys residue of apoC) + Malonyl-CoA  (cytosol)
   Genes: (6666666.58861.peg.3650 or 6666666.58861.peg.1672) and (6666666.58861.peg.3650 or 6666666.58861.peg.1672)

5. Pyruvate-flavodoxin oxidoreductase (EC 1.2.7.-), EC 1.2.7.1
   Acetyl-CoA + Carbon dioxide + Reduced ferredoxin <-> Coenzyme A + Oxidized ferredoxin + proton + Pyruvate  (cytosol)
   Genes: 6666666.58861.peg.3439

6. pyruvate oxidase, EC 1.2.2.2
   Water + Pyruvate + Ubiquinone-8 -> Acetate + Carbon dioxide + Ubiquinol-8  (cytosol)
   Genes: 6666666.58861.peg.3502

7. acetate kinase, EC 2.7.2.1
   Acetate + ATP <-> Acetyl phosphate + ADP  (cytosol)
   Genes: 6666666.58861.peg.532

8. phosphotransacetylase, EC 2.3.1.8
   Acetyl-CoA + hydrogenphosphate <-> Acetyl phosphate + Coenzyme A  (cytosol)
   Genes: 6666666.58861.peg.531

9. Methylglyoxal Synthase, EC 4.2.3.3
   Dihydroxyacetone phosphate -> methylglyoxal + hydrogenphosphate  (cytosol)
   Genes: 6666666.58861.peg.3983

10. Lactoylglutathione Lyase, EC 4.4.1.5
   Reduced glutathione + methylglyoxal -> (R)-S-lactoylglutathionate(1-)  (cytosol)
   Genes: 6666666.58861.peg.1511

11. Hydroxyacylglutathione Hydrolase, EC 3.1.2.6
   Water + (R)-S-lactoylglutathionate(1-) -> Reduced glutathione + proton + D-lactate  (cytosol)
   Genes: 6666666.58861.peg.884

12. D-Lactate dehydrogenase irreversible, EC 1.1.2.4, 1.1.2.5
   2 Ferricytochrome c + D-lactate -> 2 Ferrocytochrome C + 2 proton + Pyruvate  (cytosol)
   Genes: 6666666.58861.peg.1519

13. D-lactate dehydrogenase, EC 1.1.2.4
   D-lactate + Ubiquinone-8 -> Pyruvate + Ubiquinol-8  (cytosol)
   Genes: 6666666.58861.peg.1519

Genes: 6666666.58861.peg.3650, 6666666.58861.peg.1672, 6666666.58861.peg.532, 6666666.58861.peg.1519, 6666666.58861.peg.884, 6666666.58861.peg.1511, 6666666.58861.peg.3723, 6666666.58861.peg.3983, 6666666.58861.peg.1393, 6666666.58861.peg.4528, 6666666.58861.peg.1392, 6666666.58861.peg.4527, 6666666.58861.peg.3439, 6666666.58861.peg.3502, 6666666.58861.peg.531

Subsystem: Pyruvate metabolism